EMBL GEMs Bacteroides caccae ATCC 43185: Exchange and demand reactions
Organism: Bacteroides caccae ATCC 43185
146 reactions.

Boundary reactions, extracellular space, both ways: D-Glucose; H2O; H+; 2-Phosphoglycolate; L-Leucine; 3'-AMP; 3'-cmp; 3'-GMP; 3-Methylbutanoic acid; 3'-UMP; 4-Hydroxybenzoate; Chloride; L-Arabinose; Alpha-L-Arabinan (3 subunits); 4-Aminobutanoate; Acetaldehyde; Acetate; Choline; Phosphate; Adenosine; Inosine; Ammonium; Adenine; L-Malate; D-Alanyl-D-alanine; L-Asparagine; D-Alanine; L-Glutamine; Allantoin; Cys-Gly; Maltose; Maltotriose; Starch n=1200 repeat units (300 repeat units amylose, 900 repeat units amylopectin, corresponds to potatoe starch); Amylose (n=300 repeat units, alpha-1,4-glc); N-Acetyl-D-glucosamine(anhydrous)N-Acetylmuramic acid; D Arabinose; Fe3+; L-Aspartate; Potassium; L-Proline; Methanol; Butyrate (n-C4:0); Benzoate; Calcium; Cellulose (n=6 repeating units); Choline sulfate; Citrate; L-Citrulline; Magnesium; Mn2+; Co2+; Zinc; Succinate; Formate; Cold adapted KDO(2)-lipid (A); CO2; Cu2+; O2; L-Cystathionine; L-Glutamate; Cytidine; Deoxyadenosine; Deoxyinosine; Decanoate (n-C10:0); Deoxycytidine; Deoxyguanosine; Dihydroxyacetone; D-Lactate; Deoxyribose; Deoxyuridine; Phosphoethanolamine KDO(2)-lipid (A); D-Galacturonate; Ethanolamine; Ethanol; H2; Fe2+; L-Fucose; Fumarate; Glycerophosphoglycerol; D-Galactose; Galactomannan(n=4 repeat units mannose, alpha-1,4 man); Galactomannan (n=600 repeat units mannose, alpha-1,4 man); Galactomannan(n=6 repeat units mannose, alpha-1,4 man); Galactitol; Reduced glutathione; D-Glucuronate; Beta-1,3/1,4-glucan (Barley, n=6, Glc beta1->3,4 Glc); Beta-1,3/1,4-glucan (Barley, n=4, Glc beta1->3,4 Glc); Glycine betaine; Glycolate; Glycogen (n=1500 repeat units) (glc alpha 1,4/6 glc); Glycerol; Guanosine; Oxidized glutathione; Hydrogen peroxide; Guanine; Hydrogen sulfide; 4-Hydroxyphenylacetate; Hypoxanthine; L-Isoleucine; Myo-Inositol; Isethionate; KDO(2)-lipid IV(A); Alpha L Arabinan; Lactose; L-Lactate; Laminaribiose; Laminarin (n=30 repeat units, beta -1,3 glc); L-Lyxose; Mannotetraose; Melibiose; Nitrous oxide; NMN; Nitrite; Nitrate; Nitric oxide; Uridine; Undecaprenyl diphosphate galactose-rhamnose-mannose-abequose-acetyl; Octanoate (n-C8:0); Phenylacetic acid; Propionate (n-C3:0); L-Prolinylglycine; Pullulan (n=1200 repeat units, alpha-1,4 and alph-1,6 bounds); Pyruvate; Sulfate; L-Valine; Raffinose; Ribitol; Spermidine; D-Ribose; L-Rhamnose; Sulfur; D-tartrate; Thymidine; Thymine; Toluene; Uracil; Xanthine; Xanthosine; Xylan (4 backbone units, 1 glcur side chain); Xylotriose; D-Xylose; Xylobiose.

Boundary reactions, cytosol, leaves the system: 4-Hydroxy-benzyl alcohol; 5'-deoxyribose; Lipoate (protein bound).